Pathway: Polyketide sugar unit biosynthesis - Bifidobacterium animalis subsp. lactis BB-12
KEGG pathway bbb00523
Organism: Bifidobacterium animalis subsp. lactis BB-12 (Prokaryotes > Bacteria > Actinomycetota > Bifidobacterium)
Derived from the reference map by orthology, which does not show that the pathway is active here.
Class: Metabolism > Metabolism of terpenoids and polyketides

dTDP-L-Rha biosynthesis, Glc-1P => dTDP-L-Rha (module M00793, complete in this genome):
1. D-Glucose 1-phosphate => dTDP-glucose. dTTP + D-Glucose 1-phosphate <=> Diphosphate + dTDP-glucose (R02328, EC 2.7.7.24). Catalysed by glucose-1-phosphate thymidylyltransferase: rfbA (BIF_01544).
2. dTDP-glucose => dTDP-4-oxo-6-deoxy-D-glucose. dTDP-glucose <=> dTDP-4-oxo-6-deoxy-D-glucose + H2O (R06513, EC 4.2.1.46). Catalysed by dTDP-glucose 4,6-dehydratase: rfbB (BIF_01541).
3. dTDP-4-oxo-6-deoxy-D-glucose <=> dTDP-4-dehydro-beta-L-rhamnose (R06514, EC 5.1.3.13). Catalysed by dTDP-4-dehydrorhamnose 3,5-epimerase/reductase: BIF_01543.
4. dTDP-4-dehydro-beta-L-rhamnose => dTDP-L-rhamnose. dTDP-L-rhamnose + NADP+ <=> dTDP-4-dehydro-beta-L-rhamnose + NADPH + H+ (R02777, EC 1.1.1.133). Catalysed by dTDP-4-dehydrorhamnose 3,5-epimerase/reductase: BIF_01543.

Modules complete in this genome:
* dTDP-L-Rha biosynthesis, Glc-1P => dTDP-L-Rha (M00793)
